380_genome (pavan-kumar-s/community_modelling): cob(II)yrinate a,c-diamide biosynthesis I (early cobalt insertion)
Organism: an organism or community that the file does not name
6 reactions and 4 genes.

reaction | equation | compartment | EC | gene rule | PMID
rxn02287_c0: S-Adenosyl-L-methionine:uroporphyrin-III C-methyltransferase | 2 S-Adenosyl-L-methionine + UroporphyrinogenIII ⇌ H+ + 2 S-Adenosyl-homocysteine + Precorrin 2 | cytosol | 2.1.1.107 | NODE_5_19412_17907 | -
rxn05005_c0: S-adenosyl-L-methionine:uroporphyrinogen-III C-methyltransferase | S-Adenosyl-L-methionine + UroporphyrinogenIII ⇌ H+ + S-Adenosyl-homocysteine + Precorrin 1 | cytosol | 2.1.1.107 | NODE_5_19412_17907 | -
rxn05006_c0: S-adenosyl-L-methionine:precorrin-1 C-methyltransferase | S-Adenosyl-L-methionine + Precorrin 1 ⇌ S-Adenosyl-homocysteine + Precorrin 2 | cytosol | 2.1.1.107 | NODE_5_19412_17907 | -
rxn07587_c0: S-adenosyl-L-methionine:cobalt-precorrin-5B (C1)-methyltransferase | S-Adenosyl-L-methionine + Cobalt-precorrin 5B ⇌ S-Adenosyl-homocysteine + Cobalt-precorrin 6 | cytosol | 2.1.1.195 | NODE_5_32570_31449 | -
rxn04045_c0: Cobaltochelatase | Precorrin 2 + Co2+ → 3 H+ + Cobalt-precorrin 2 | cytosol | 4.99.1.3 | NODE_5_33396_32635 | -
rxn06979_c0: cobyrinate:L-glutamine amido-ligase (ADP-forming) | 2 H2O + 2 ATP + 2 L-Glutamine + Cobyrinate → 2 Phosphate + 2 H+ + 2 ADP + 2 L-Glutamate + Cob(II)yrinate diamide | cytosol | 6.3.5.11 | NODE_5_27845_26415 | -